One subsystem of SRR9274780.asm1 (Gibbons-Lab/2021_microbiome_course_data), a genome-scale metabolic model of an organism or community that the file does not name: 9 reactions and 16 genes.
The model file names no subsystems; reactions are grouped by the subsystem or pathway that their identifiers have in BiGG, VMH, KEGG or MetaCyc, so a group may be only a fragment of its pathway.

1. Glutaminase, EC 1.4.1.13, 1.4.7.1, 3.5.1.2, 3.5.1.38, 4.3.3.6, 6.3.4.2, 6.3.5.2, 6.3.5.4, 6.3.5.5
   L-Glutamine + H2O -> L-Glutamate + Ammonium  (periplasm)
   Genes: k141_109_172 or k141_31_27

2. UDP N acetylglucosamine diphosphorylase, EC 2.7.7.23
   N-Acetyl-D-glucosamine 1-phosphate + H+ + UTP <-> Diphosphate + UDP-N-acetyl-D-galactosamine  (cytosol)

3. Glutamine synthetase, EC 6.3.1.2
   ATP + L-Glutamate + Ammonium -> ADP + L-Glutamine + H+ + Phosphate  (cytosol)
   Genes: k141_110_32

4. Glutaminase, EC 1.4.1.13, 1.4.7.1, 3.5.1.2, 3.5.1.38, 4.3.3.6, 6.3.4.2, 6.3.5.2, 6.3.5.4, 6.3.5.5
   L-Glutamine + H2O -> L-Glutamate + Ammonium  (cytosol)
   Genes: k141_109_172 or k141_10_5 or k141_140_47 or k141_74_8 or k141_75_17 or k141_83_161 or k141_83_162 or k141_83_52

5. Glutamate Decarboxylase, EC 4.1.1.15
   L-Glutamate + H+ -> 4-Aminobutanoate + CO2  (cytosol)
   Genes: k141_19_64 or k141_83_51

6. Glutamate dehydrogenase  NAD, EC 1.4.1.2, 1.4.1.3, 1.4.1.4
   L-Glutamate + H2O + NAD+ <-> 2-Oxoglutarate + H+ + NADH + Ammonium  (cytosol)
   Genes: k141_11_19

7. Glutamate dehydrogenase (NADP), EC 1.4.1.13, 1.4.1.3, 1.4.1.4
   L-Glutamate + H2O + NADP+ <-> 2-Oxoglutarate + H+ + NADPH + Ammonium  (cytosol)
   Genes: k141_11_19 or (k141_10_5 and k141_83_171)

8. Glutamate synthase  NADH2, EC 1.4.1.14
   2-Oxoglutarate + L-Glutamine + H+ + NADH -> 2 L-Glutamate + NAD+  (cytosol)
   Genes: k141_10_5 or k141_83_171 or k141_83_21 or (k141_83_171 and k141_83_172)

9. Glutamate synthase (NADPH), EC 1.4.1.13
   2-Oxoglutarate + L-Glutamine + H+ + NADPH -> 2 L-Glutamate + NADP+  (cytosol)
   Genes: k141_10_5 or k141_83_171 or k141_83_21 or (k141_10_5 and k141_83_171) or (k141_83_171 and k141_83_172)

Subsystem: Glutamate metabolism